Pathway: Fatty acid metabolism - Photobacterium ganghwense
KEGG pathway pgh01212
Organism: Photobacterium ganghwense (Prokaryotes > Bacteria > other Gammaproteobacteria > Photobacterium)
Projected from a reference pathway through KEGG orthologs, so not all of it need apply to this organism.
Only part of this genome's gene assignments is listed here.
Class: Pathway map

Fatty acid biosynthesis, elongation (module M00083, complete in this genome):
(1) Acetyl-[acyl-carrier protein] + Malonyl-[acyl-carrier protein] => Acetoacetyl-[acp]. Acetyl-[acyl-carrier protein] + Malonyl-[acyl-carrier protein] <=> Acetoacetyl-[acp] + CO2 + Acyl-carrier protein (R04355, EC 2.3.1.179, 2.3.1.41). Catalysed by 3-oxoacyl-[acyl-carrier-protein] synthase I: fabB (FH974_11250), FH974_24595; 3-oxoacyl-[acyl-carrier-protein] synthase II: fabF (FH974_05800).
(2) Acetoacetyl-[acp] => (3R)-3-Hydroxybutanoyl-[acyl-carrier protein]. (3R)-3-Hydroxybutanoyl-[acyl-carrier protein] + NADP+ <=> Acetoacetyl-[acp] + NADPH + H+ (R04533, EC 1.1.1.100). Catalysed by 3-oxoacyl-[acyl-carrier protein] reductase: fabG (FH974_05790), FH974_17275, FH974_21020, fabG (FH974_24585).
(3) (3R)-3-Hydroxybutanoyl-[acyl-carrier protein] => But-2-enoyl-[acyl-carrier protein]. (3R)-3-Hydroxybutanoyl-[acyl-carrier protein] <=> But-2-enoyl-[acyl-carrier protein] + H2O (R04428, EC 4.2.1.59). Catalysed by 3-hydroxyacyl-[acyl-carrier protein] dehydratase / trans-2-decenoyl-[acyl-carrier protein] isomerase: fabA (FH974_07940); 3-hydroxyacyl-[acyl-carrier-protein] dehydratase: fabZ (FH974_03125).
(4) But-2-enoyl-[acyl-carrier protein] => Butyryl-[acp]. Butyryl-[acp] + NAD+ <=> But-2-enoyl-[acyl-carrier protein] + NADH + H+ (R04429, EC 1.3.1.9). Catalysed by enoyl-[acyl-carrier protein] reductase / trans-2-enoyl-CoA reductase (NAD+): FH974_10340, FH974_24640.
(5) Butyryl-[acp] + Malonyl-[acyl-carrier protein] => 3-Oxohexanoyl-[acp]. Butyryl-[acp] + Malonyl-[acyl-carrier protein] <=> 3-Oxohexanoyl-[acp] + CO2 + Acyl-carrier protein (R04952, EC 2.3.1.179, 2.3.1.41). Catalysed by 3-oxoacyl-[acyl-carrier-protein] synthase I: fabB, FH974_24595; 3-oxoacyl-[acyl-carrier-protein] synthase II: fabF.
(6) 3-Oxohexanoyl-[acp] => (3R)-3-Hydroxyhexanoyl-[acyl-carrier protein]. (3R)-3-Hydroxyhexanoyl-[acyl-carrier protein] + NADP+ <=> 3-Oxohexanoyl-[acp] + NADPH + H+ (R04953, EC 1.1.1.100). Catalysed by 3-oxoacyl-[acyl-carrier protein] reductase: fabG, FH974_17275, FH974_21020.
(7) (3R)-3-Hydroxyhexanoyl-[acyl-carrier protein] => trans-Hex-2-enoyl-[acp]. (3R)-3-Hydroxyhexanoyl-[acyl-carrier protein] <=> trans-Hex-2-enoyl-[acp] + H2O (R04954, EC 4.2.1.59). Catalysed by 3-hydroxyacyl-[acyl-carrier protein] dehydratase / trans-2-decenoyl-[acyl-carrier protein] isomerase: fabA; 3-hydroxyacyl-[acyl-carrier-protein] dehydratase: fabZ.
(8) trans-Hex-2-enoyl-[acp] => Hexanoyl-[acp]. Hexanoyl-[acp] + NAD+ <=> trans-Hex-2-enoyl-[acp] + NADH + H+ (R04955, EC 1.3.1.9). Catalysed by enoyl-[acyl-carrier protein] reductase / trans-2-enoyl-CoA reductase (NAD+): FH974_10340, FH974_24640.
(9) Hexanoyl-[acp] + Malonyl-[acyl-carrier protein] => 3-Oxooctanoyl-[acp]. Hexanoyl-[acp] + Malonyl-[acyl-carrier protein] <=> 3-Oxooctanoyl-[acp] + CO2 + Acyl-carrier protein (R04957, EC 2.3.1.179, 2.3.1.41). Catalysed by 3-oxoacyl-[acyl-carrier-protein] synthase I: fabB, FH974_24595; 3-oxoacyl-[acyl-carrier-protein] synthase II: fabF.
(10) 3-Oxooctanoyl-[acp] => (3R)-3-Hydroxyoctanoyl-[acyl-carrier protein]. (3R)-3-Hydroxyoctanoyl-[acyl-carrier protein] + NADP+ <=> 3-Oxooctanoyl-[acp] + NADPH + H+ (R04536, EC 1.1.1.100). Catalysed by 3-oxoacyl-[acyl-carrier protein] reductase: fabG, FH974_17275, FH974_21020.
(11) (3R)-3-Hydroxyoctanoyl-[acyl-carrier protein] => trans-Oct-2-enoyl-[acp]. (3R)-3-Hydroxyoctanoyl-[acyl-carrier protein] <=> trans-Oct-2-enoyl-[acp] + H2O (R04537, EC 4.2.1.59). Catalysed by 3-hydroxyacyl-[acyl-carrier protein] dehydratase / trans-2-decenoyl-[acyl-carrier protein] isomerase: fabA; 3-hydroxyacyl-[acyl-carrier-protein] dehydratase: fabZ.
(12) trans-Oct-2-enoyl-[acp] => Octanoyl-[acp]. Octanoyl-[acp] + NAD+ <=> trans-Oct-2-enoyl-[acp] + NADH + H+ (R04958, EC 1.3.1.9). Catalysed by enoyl-[acyl-carrier protein] reductase / trans-2-enoyl-CoA reductase (NAD+): FH974_10340, FH974_24640.
(13) Octanoyl-[acp] + Malonyl-[acyl-carrier protein] => 3-Oxodecanoyl-[acp]. Octanoyl-[acp] + Malonyl-[acyl-carrier protein] <=> 3-Oxodecanoyl-[acp] + CO2 + Acyl-carrier protein (R04960, EC 2.3.1.179, 2.3.1.41). Catalysed by 3-oxoacyl-[acyl-carrier-protein] synthase I: fabB, FH974_24595; 3-oxoacyl-[acyl-carrier-protein] synthase II: fabF.
(14) 3-Oxodecanoyl-[acp] => (3R)-3-Hydroxydecanoyl-[acyl-carrier protein]. (3R)-3-Hydroxydecanoyl-[acyl-carrier protein] + NADP+ <=> 3-Oxodecanoyl-[acp] + NADPH (R04534, EC 1.1.1.100). Catalysed by 3-oxoacyl-[acyl-carrier protein] reductase: fabG, FH974_17275, FH974_21020.
(15) (3R)-3-Hydroxydecanoyl-[acyl-carrier protein] => trans-Dec-2-enoyl-[acp]. (3R)-3-Hydroxydecanoyl-[acyl-carrier protein] <=> trans-Dec-2-enoyl-[acp] + H2O (R04535, EC 4.2.1.59). Catalysed by 3-hydroxyacyl-[acyl-carrier protein] dehydratase / trans-2-decenoyl-[acyl-carrier protein] isomerase: fabA; 3-hydroxyacyl-[acyl-carrier-protein] dehydratase: fabZ.
(16) trans-Dec-2-enoyl-[acp] => Decanoyl-[acp]. Decanoyl-[acp] + NAD+ <=> trans-Dec-2-enoyl-[acp] + NADH + H+ (R04961, EC 1.3.1.9). Catalysed by enoyl-[acyl-carrier protein] reductase / trans-2-enoyl-CoA reductase (NAD+): FH974_10340, FH974_24640.
(17) Decanoyl-[acp] + Malonyl-[acyl-carrier protein] => 3-Oxododecanoyl-[acp]. Decanoyl-[acp] + Malonyl-[acyl-carrier protein] <=> 3-Oxododecanoyl-[acp] + CO2 + Acyl-carrier protein (R04963, EC 2.3.1.179, 2.3.1.41). Catalysed by 3-oxoacyl-[acyl-carrier-protein] synthase I: fabB, FH974_24595; 3-oxoacyl-[acyl-carrier-protein] synthase II: fabF.
(18) 3-Oxododecanoyl-[acp] => (3R)-3-Hydroxydodecanoyl-[acyl-carrier protein]. (3R)-3-Hydroxydodecanoyl-[acyl-carrier protein] + NADP+ <=> 3-Oxododecanoyl-[acp] + NADPH + H+ (R04964, EC 1.1.1.100). Catalysed by 3-oxoacyl-[acyl-carrier protein] reductase: fabG, FH974_17275, FH974_21020.
(19) (3R)-3-Hydroxydodecanoyl-[acyl-carrier protein] => trans-Dodec-2-enoyl-[acp]. (3R)-3-Hydroxydodecanoyl-[acyl-carrier protein] <=> trans-Dodec-2-enoyl-[acp] + H2O (R04965, EC 4.2.1.59). Catalysed by 3-hydroxyacyl-[acyl-carrier protein] dehydratase / trans-2-decenoyl-[acyl-carrier protein] isomerase: fabA; 3-hydroxyacyl-[acyl-carrier-protein] dehydratase: fabZ.
(20) trans-Dodec-2-enoyl-[acp] => Dodecanoyl-[acyl-carrier protein]. Dodecanoyl-[acyl-carrier protein] + NAD+ <=> trans-Dodec-2-enoyl-[acp] + NADH + H+ (R04724, EC 1.3.1.9). Catalysed by enoyl-[acyl-carrier protein] reductase / trans-2-enoyl-CoA reductase (NAD+): FH974_10340, FH974_24640.
(21) Dodecanoyl-[acyl-carrier protein] + Malonyl-[acyl-carrier protein] => 3-Oxotetradecanoyl-[acp]. Dodecanoyl-[acyl-carrier protein] + Malonyl-[acyl-carrier protein] <=> 3-Oxotetradecanoyl-[acp] + CO2 + Acyl-carrier protein (R04726, EC 2.3.1.179, 2.3.1.41). Catalysed by 3-oxoacyl-[acyl-carrier-protein] synthase I: fabB, FH974_24595; 3-oxoacyl-[acyl-carrier-protein] synthase II: fabF.
(22) 3-Oxotetradecanoyl-[acp] => (3R)-3-Hydroxytetradecanoyl-[acyl-carrier protein]. (3R)-3-Hydroxytetradecanoyl-[acyl-carrier protein] + NADP+ <=> 3-Oxotetradecanoyl-[acp] + NADPH + H+ (R04566, EC 1.1.1.100). Catalysed by 3-oxoacyl-[acyl-carrier protein] reductase: fabG, FH974_17275, FH974_21020.
(23) (3R)-3-Hydroxytetradecanoyl-[acyl-carrier protein] => trans-Tetradec-2-enoyl-[acp]. (3R)-3-Hydroxytetradecanoyl-[acyl-carrier protein] <=> trans-Tetradec-2-enoyl-[acp] + H2O (R04568, EC 4.2.1.59). Catalysed by 3-hydroxyacyl-[acyl-carrier protein] dehydratase / trans-2-decenoyl-[acyl-carrier protein] isomerase: fabA; 3-hydroxyacyl-[acyl-carrier-protein] dehydratase: fabZ.
(24) trans-Tetradec-2-enoyl-[acp] => Tetradecanoyl-[acp]. Tetradecanoyl-[acp] + NAD+ <=> trans-Tetradec-2-enoyl-[acp] + NADH + H+ (R04966, EC 1.3.1.9). Catalysed by enoyl-[acyl-carrier protein] reductase / trans-2-enoyl-CoA reductase (NAD+): FH974_10340, FH974_24640.
(25) Tetradecanoyl-[acp] + Malonyl-[acyl-carrier protein] => 3-Oxohexadecanoyl-[acp]. Tetradecanoyl-[acp] + Malonyl-[acyl-carrier protein] <=> 3-Oxohexadecanoyl-[acp] + CO2 + Acyl-carrier protein (R04968, EC 2.3.1.179, 2.3.1.41). Catalysed by 3-oxoacyl-[acyl-carrier-protein] synthase I: fabB, FH974_24595; 3-oxoacyl-[acyl-carrier-protein] synthase II: fabF.
(26) 3-Oxohexadecanoyl-[acp] => (3R)-3-Hydroxypalmitoyl-[acyl-carrier protein]. (3R)-3-Hydroxypalmitoyl-[acyl-carrier protein] + NADP+ <=> 3-Oxohexadecanoyl-[acp] + NADPH + H+ (R04543, EC 1.1.1.100). Catalysed by 3-oxoacyl-[acyl-carrier protein] reductase: fabG, FH974_17275, FH974_21020.
(27) (3R)-3-Hydroxypalmitoyl-[acyl-carrier protein] => trans-Hexadec-2-enoyl-[acp]. (3R)-3-Hydroxypalmitoyl-[acyl-carrier protein] <=> trans-Hexadec-2-enoyl-[acp] + H2O (R04544, EC 4.2.1.59). Catalysed by 3-hydroxyacyl-[acyl-carrier protein] dehydratase / trans-2-decenoyl-[acyl-carrier protein] isomerase: fabA; 3-hydroxyacyl-[acyl-carrier-protein] dehydratase: fabZ.
(28) trans-Hexadec-2-enoyl-[acp] => Hexadecanoyl-[acp]. Hexadecanoyl-[acp] + NAD+ <=> trans-Hexadec-2-enoyl-[acp] + NADH + H+ (R04969, EC 1.3.1.9). Catalysed by enoyl-[acyl-carrier protein] reductase / trans-2-enoyl-CoA reductase (NAD+): FH974_10340, FH974_24640.

beta-Oxidation (module M00087, complete in this genome):
(1) Palmitoyl-CoA => trans-Hexadec-2-enoyl-CoA. Reaction R01279.
(2) trans-Hexadec-2-enoyl-CoA <=> (S)-3-Hydroxyhexadecanoyl-CoA. (S)-3-Hydroxyhexadecanoyl-CoA <=> trans-Hexadec-2-enoyl-CoA + H2O (R04738, EC 4.2.1.17). Catalysed by enoyl-CoA hydratase: FH974_25175; 3-hydroxyacyl-CoA dehydrogenase / enoyl-CoA hydratase / 3-hydroxybutyryl-CoA epimerase: fadJ (FH974_04215); 3-hydroxyacyl-CoA dehydrogenase / enoyl-CoA hydratase / 3-hydroxybutyryl-CoA epimerase / enoyl-CoA isomerase: fadB (FH974_00085).
(3) (S)-3-Hydroxyhexadecanoyl-CoA <=> 3-Oxopalmitoyl-CoA. (S)-3-Hydroxyhexadecanoyl-CoA + NAD+ <=> 3-Oxopalmitoyl-CoA + NADH + H+ (R04737, EC 1.1.1.35). Catalysed by 3-hydroxyacyl-CoA dehydrogenase / enoyl-CoA hydratase / 3-hydroxybutyryl-CoA epimerase: fadJ; 3-hydroxyacyl-CoA dehydrogenase / enoyl-CoA hydratase / 3-hydroxybutyryl-CoA epimerase / enoyl-CoA isomerase: fadB.
(4) 3-Oxopalmitoyl-CoA <=> Tetradecanoyl-CoA + Acetyl-CoA. Tetradecanoyl-CoA + Acetyl-CoA <=> CoA + 3-Oxopalmitoyl-CoA (R03991, EC 2.3.1.16). Catalysed by acetyl-CoA acyltransferase: fadA (FH974_00080), fadI (FH974_04210).
(5) Tetradecanoyl-CoA => trans-Tetradec-2-enoyl-CoA. Reaction R03990.
(6) trans-Tetradec-2-enoyl-CoA <=> (S)-3-Hydroxytetradecanoyl-CoA. (S)-3-Hydroxytetradecanoyl-CoA <=> trans-Tetradec-2-enoyl-CoA + H2O (R04740, EC 4.2.1.17). Catalysed by enoyl-CoA hydratase: FH974_25175; 3-hydroxyacyl-CoA dehydrogenase / enoyl-CoA hydratase / 3-hydroxybutyryl-CoA epimerase: fadJ; 3-hydroxyacyl-CoA dehydrogenase / enoyl-CoA hydratase / 3-hydroxybutyryl-CoA epimerase / enoyl-CoA isomerase: fadB.
(7) (S)-3-Hydroxytetradecanoyl-CoA <=> 3-Oxotetradecanoyl-CoA. (S)-3-Hydroxytetradecanoyl-CoA + NAD+ <=> 3-Oxotetradecanoyl-CoA + NADH (R04739, EC 1.1.1.35). Catalysed by 3-hydroxyacyl-CoA dehydrogenase / enoyl-CoA hydratase / 3-hydroxybutyryl-CoA epimerase: fadJ; 3-hydroxyacyl-CoA dehydrogenase / enoyl-CoA hydratase / 3-hydroxybutyryl-CoA epimerase / enoyl-CoA isomerase: fadB.
(8) 3-Oxotetradecanoyl-CoA <=> Lauroyl-CoA + Acetyl-CoA. Lauroyl-CoA + Acetyl-CoA <=> CoA + 3-Oxotetradecanoyl-CoA (R03858, EC 2.3.1.16). Catalysed by acetyl-CoA acyltransferase: fadA, fadI.
(9) Lauroyl-CoA => 2-trans-Dodecenoyl-CoA. Reaction R03857.
(10) 2-trans-Dodecenoyl-CoA <=> (S)-3-Hydroxydodecanoyl-CoA. (S)-3-Hydroxydodecanoyl-CoA <=> 2-trans-Dodecenoyl-CoA + H2O (R04170, EC 4.2.1.17). Catalysed by enoyl-CoA hydratase: FH974_25175; 3-hydroxyacyl-CoA dehydrogenase / enoyl-CoA hydratase / 3-hydroxybutyryl-CoA epimerase: fadJ; 3-hydroxyacyl-CoA dehydrogenase / enoyl-CoA hydratase / 3-hydroxybutyryl-CoA epimerase / enoyl-CoA isomerase: fadB.
(11) (S)-3-Hydroxydodecanoyl-CoA <=> 3-Oxododecanoyl-CoA. (S)-3-Hydroxydodecanoyl-CoA + NAD+ <=> 3-Oxododecanoyl-CoA + NADH + H+ (R04741, EC 1.1.1.35). Catalysed by 3-hydroxyacyl-CoA dehydrogenase / enoyl-CoA hydratase / 3-hydroxybutyryl-CoA epimerase: fadJ; 3-hydroxyacyl-CoA dehydrogenase / enoyl-CoA hydratase / 3-hydroxybutyryl-CoA epimerase / enoyl-CoA isomerase: fadB.
(12) 3-Oxododecanoyl-CoA <=> Decanoyl-CoA + Acetyl-CoA. Decanoyl-CoA + Acetyl-CoA <=> CoA + 3-Oxododecanoyl-CoA (R04742, EC 2.3.1.16). Catalysed by acetyl-CoA acyltransferase: fadA, fadI.
(13) Decanoyl-CoA => trans-Dec-2-enoyl-CoA. Reaction R04754.
(14) trans-Dec-2-enoyl-CoA <=> (S)-Hydroxydecanoyl-CoA. (S)-Hydroxydecanoyl-CoA <=> trans-Dec-2-enoyl-CoA + H2O (R04744, EC 4.2.1.17). Catalysed by enoyl-CoA hydratase: FH974_25175; 3-hydroxyacyl-CoA dehydrogenase / enoyl-CoA hydratase / 3-hydroxybutyryl-CoA epimerase: fadJ; 3-hydroxyacyl-CoA dehydrogenase / enoyl-CoA hydratase / 3-hydroxybutyryl-CoA epimerase / enoyl-CoA isomerase: fadB.
(15) (S)-Hydroxydecanoyl-CoA <=> 3-Oxodecanoyl-CoA. Reaction R04743.
(16) 3-Oxodecanoyl-CoA <=> Octanoyl-CoA + Acetyl-CoA. Octanoyl-CoA + Acetyl-CoA <=> CoA + 3-Oxodecanoyl-CoA (R03778, EC 2.3.1.16). Catalysed by acetyl-CoA acyltransferase: fadA, fadI.
(17) Octanoyl-CoA => trans-Oct-2-enoyl-CoA. Reaction R03777.
(18) trans-Oct-2-enoyl-CoA <=> (S)-3-Hydroxyoctanoyl-CoA. (S)-3-Hydroxyoctanoyl-CoA <=> trans-Oct-2-enoyl-CoA + H2O (R04746, EC 4.2.1.17). Catalysed by enoyl-CoA hydratase: FH974_25175; 3-hydroxyacyl-CoA dehydrogenase / enoyl-CoA hydratase / 3-hydroxybutyryl-CoA epimerase: fadJ; 3-hydroxyacyl-CoA dehydrogenase / enoyl-CoA hydratase / 3-hydroxybutyryl-CoA epimerase / enoyl-CoA isomerase: fadB.
(19) (S)-3-Hydroxyoctanoyl-CoA <=> 3-Oxooctanoyl-CoA. (S)-3-Hydroxyoctanoyl-CoA + NAD+ <=> 3-Oxooctanoyl-CoA + NADH + H+ (R04745, EC 1.1.1.35). Catalysed by 3-hydroxyacyl-CoA dehydrogenase / enoyl-CoA hydratase / 3-hydroxybutyryl-CoA epimerase: fadJ; 3-hydroxyacyl-CoA dehydrogenase / enoyl-CoA hydratase / 3-hydroxybutyryl-CoA epimerase / enoyl-CoA isomerase: fadB.
(20) 3-Oxooctanoyl-CoA <=> Hexanoyl-CoA + Acetyl-CoA. Hexanoyl-CoA + Acetyl-CoA <=> CoA + 3-Oxooctanoyl-CoA (R04747, EC 2.3.1.16). Catalysed by acetyl-CoA acyltransferase: fadA, fadI.
(21) Hexanoyl-CoA => trans-Hex-2-enoyl-CoA. Reaction R04751.
(22) trans-Hex-2-enoyl-CoA <=> (S)-Hydroxyhexanoyl-CoA. (S)-Hydroxyhexanoyl-CoA <=> trans-Hex-2-enoyl-CoA + H2O (R04749, EC 4.2.1.17). Catalysed by enoyl-CoA hydratase: FH974_25175; 3-hydroxyacyl-CoA dehydrogenase / enoyl-CoA hydratase / 3-hydroxybutyryl-CoA epimerase: fadJ; 3-hydroxyacyl-CoA dehydrogenase / enoyl-CoA hydratase / 3-hydroxybutyryl-CoA epimerase / enoyl-CoA isomerase: fadB.
(23) (S)-Hydroxyhexanoyl-CoA <=> 3-Oxohexanoyl-CoA. (S)-Hydroxyhexanoyl-CoA + NAD+ <=> 3-Oxohexanoyl-CoA + NADH + H+ (R04748, EC 1.1.1.35). Catalysed by 3-hydroxyacyl-CoA dehydrogenase / enoyl-CoA hydratase / 3-hydroxybutyryl-CoA epimerase: fadJ; 3-hydroxyacyl-CoA dehydrogenase / enoyl-CoA hydratase / 3-hydroxybutyryl-CoA epimerase / enoyl-CoA isomerase: fadB.
(24) 3-Oxohexanoyl-CoA <=> Butanoyl-CoA + Acetyl-CoA. Acetyl-CoA + Butanoyl-CoA <=> CoA + 3-Oxohexanoyl-CoA (R01177, EC 2.3.1.16, 2.3.1.9). Catalysed by acetyl-CoA C-acetyltransferase: FH974_19295, FH974_21050; acetyl-CoA acyltransferase: fadA, fadI.
(25) Butanoyl-CoA <=> Crotonoyl-CoA. Reaction R01175.
(26) Crotonoyl-CoA <=> (S)-3-Hydroxybutanoyl-CoA. (S)-3-Hydroxybutanoyl-CoA <=> Crotonoyl-CoA + H2O (R03026, EC 4.2.1.17). Catalysed by enoyl-CoA hydratase: FH974_25175; 3-hydroxyacyl-CoA dehydrogenase / enoyl-CoA hydratase / 3-hydroxybutyryl-CoA epimerase: fadJ; 3-hydroxyacyl-CoA dehydrogenase / enoyl-CoA hydratase / 3-hydroxybutyryl-CoA epimerase / enoyl-CoA isomerase: fadB.
(27) (S)-3-Hydroxybutanoyl-CoA <=> Acetoacetyl-CoA. (S)-3-Hydroxybutanoyl-CoA + NAD+ <=> Acetoacetyl-CoA + NADH + H+ (R01975, EC 1.1.1.35). Catalysed by 3-hydroxyacyl-CoA dehydrogenase / enoyl-CoA hydratase / 3-hydroxybutyryl-CoA epimerase: fadJ; 3-hydroxyacyl-CoA dehydrogenase / enoyl-CoA hydratase / 3-hydroxybutyryl-CoA epimerase / enoyl-CoA isomerase: fadB.
(28) Acetoacetyl-CoA <=> Acetyl-CoA. 2 Acetyl-CoA <=> CoA + Acetoacetyl-CoA (R00238, EC 2.3.1.16, 2.3.1.9). Catalysed by acetyl-CoA C-acetyltransferase: FH974_19295, FH974_21050; acetyl-CoA acyltransferase: fadA, fadI.

Fatty acid biosynthesis, initiation (module M00082, complete in this genome):
(1) Acetyl-CoA => Malonyl-CoA. ATP + Acetyl-CoA + HCO3- <=> ADP + Orthophosphate + Malonyl-CoA (R00742, EC 6.4.1.2). Catalysed by acetyl-CoA carboxylase, biotin carboxylase subunit: accC (FH974_14845); acetyl-CoA carboxylase carboxyl transferase subunit alpha: accA (FH974_03150); acetyl-CoA carboxylase carboxyl transferase subunit beta: FH974_11220; acetyl-CoA carboxylase biotin carboxyl carrier protein: FH974_14840.
(2) Malonyl-CoA => Malonyl-[acyl-carrier protein]. Malonyl-CoA + Acyl-carrier protein <=> CoA + Malonyl-[acyl-carrier protein] (R01626, EC 2.3.1.39). Catalysed by [acyl-carrier-protein] S-malonyltransferase: fabD (FH974_05785).
(3) From the substrate of step 1: Acetyl-CoA => Acetyl-[acyl-carrier protein]. Reaction R01624.
(4) Acetyl-[acyl-carrier protein] + Malonyl-[acyl-carrier protein] => Acetoacetyl-[acp]. Reaction R04355 (fabB, FH974_24595, fabF), as in step 1 of module M00083.
  Alternative to steps 3-4: Acetyl-CoA + Malonyl-[acyl-carrier protein] => Acetoacetyl-[acp]. Acetyl-CoA + Malonyl-[acyl-carrier protein] <=> Acetoacetyl-[acp] + CoA + CO2 (R10707, EC 2.3.1.180). Catalysed by 3-oxoacyl-[acyl-carrier-protein] synthase III: FH974_05780, FH974_08740; acetoacetyl-[acyl-carrier protein] synthase: FH974_19340.

Further reactions:
  Hexadecanoic acid => Palmitoyl-CoA. ATP + Hexadecanoic acid + CoA <=> AMP + Palmitoyl-CoA + Diphosphate (R01280, EC 6.2.1.3). Catalysed by long-chain-fatty-acid---CoA ligase: fadD (FH974_04870), FH974_06375, FH974_06605, FH974_13860, FH974_22180.
  Hexadecanoyl-[acp] => 3-Oxostearoyl-[acp]. Hexadecanoyl-[acp] + Malonyl-[acyl-carrier protein] <=> 3-Oxostearoyl-[acp] + Acyl-carrier protein + CO2 (R07762, EC 2.3.1.179, 2.3.1.41). Catalysed by 3-oxoacyl-[acyl-carrier-protein] synthase I: fabB, FH974_24595; 3-oxoacyl-[acyl-carrier-protein] synthase II: fabF.
  3-Oxostearoyl-[acp] => (3R)-3-Hydroxyoctadecanoyl-[acyl-carrier protein]. 3-Oxostearoyl-[acp] + NADPH + H+ <=> (3R)-3-Hydroxyoctadecanoyl-[acyl-carrier protein] + NADP+ (R07763, EC 1.1.1.100). Catalysed by 3-oxoacyl-[acyl-carrier protein] reductase: fabG, FH974_17275, FH974_21020.
  (3R)-3-Hydroxyoctadecanoyl-[acyl-carrier protein] => (2E)-Octadecenoyl-[acp]. (3R)-3-Hydroxyoctadecanoyl-[acyl-carrier protein] <=> (2E)-Octadecenoyl-[acp] + H2O (R07764, EC 2.3.1.-, 4.2.1.-). Catalysed by 3-hydroxyacyl-[acyl-carrier-protein] dehydratase: fabZ.
  Links Stearoyl-CoA and Oleoyl-CoA. Stearoyl-CoA + 2 Ferrocytochrome b5 + Oxygen + 2 H+ <=> Oleoyl-CoA + 2 Ferricytochrome b5 + 2 H2O (R02222, EC 1.14.19.1). Catalysed by stearoyl-CoA desaturase (Delta-9 desaturase): FH974_21925.

Modules complete in this genome:
  beta-Oxidation, acyl-CoA synthesis (M00086)
  Fatty acid biosynthesis, initiation (M00082)
  Fatty acid biosynthesis, elongation (M00083)
  beta-Oxidation (M00087)
